Path2Models BMID000000140674: Riboflavin metabolism
Organism: Methanospirillum hungatei JF-1 (strain ATCC 27890 / DSM 864 / NBRC 100397 / JF-1)
14 reactions and 22 genes.
The model assigns no subsystems; reactions are grouped by the KEGG pathway of their KEGG reaction, so a group may be only a fragment of its pathway. Arrows are two-way because the pipeline did not curate directions.

1. CTP:riboflavin 5'-phosphotransferase, EC 2.7.1.161
   H(+) + CDP + flavin mononucleotide <-> riboflavin + CTP(3-)  (intracellular)
   Genes: MHUN_RS06615 or MetaCyc_GH0L_1287_MONOMER

2. 6,7-Dimethyl-8-(1-D-ribityl)lumazine:6,7-dimethyl-8-(1-D-ribityl)lumazine 2,3-butanediyltransferase, EC 2.5.1.9
   H(+) + riboflavin + 5-amino-6-(D-ribitylamino)uracil <-> H(+) + 2 6,7-dimethyl-8-(1-D-ribityl)lumazine  (intracellular)
   Genes: ribC or MetaCyc_GH0L_2509_MONOMER

3. 5-amino-6-(D-ribitylamino)uracil butanedionetransferase, EC 2.5.1.78, 2.5.1.9
   H(+) + 6,7-dimethyl-8-(1-D-ribityl)lumazine + 2 H2O + phosphate <-> H(+) + 1-deoxy-L-glycero-tetrulose 4-phosphate + 5-amino-6-(D-ribitylamino)uracil  (intracellular)
   Genes: ribH or MetaCyc_GH0L_2510_MONOMER

4. R07280, EC 3.1.3.-
   5-amino-6-(D-ribitylamino)uracil + phosphate <-> 5-amino-6-(5-phospho-D-ribitylamino)uracil + H2O  (intracellular)

5. 5-amino-6-(5-phosphoribitylamino)uracil:NADP+ 1'-oxidoreductase, EC 1.1.1.193
   H(+) + 5-amino-6-(5-phospho-D-ribosylamino)uracil + NADPH <-> 5-amino-6-(5-phospho-D-ribitylamino)uracil + NADP(+)  (intracellular)
   Genes: MetaCyc_GH0L_823_MONOMER or MetaCyc_GH0L_2613_MONOMER

6. 2,5-diamino-6-(5-phospho-D-ribitylamino)pyrimidin-4(3H)-one:NADP+ 1'-oxidoreductase, EC 1.1.1.302
   H(+) + NADPH + 2,5-diamino-4-hydroxy-6-(5-phosphonatoribosylamino)pyrimidine(3-) <-> 2,5-diamino-6-(1-D-ribitylamino)pyrimidin-4(3H)-one 5'-phosphate + NADP(+)  (intracellular)
   Genes: MHUN_RS04225 or MHUN_RS13435

7. 2,5-diamino-6-(5-phospho-D-ribitylamino)pyrimidin-4(3H)-one:NAD+ 1'-oxidoreductase, EC 1.1.1.302
   H(+) + NADH(2-) + 2,5-diamino-4-hydroxy-6-(5-phosphonatoribosylamino)pyrimidine(3-) <-> 2,5-diamino-6-(1-D-ribitylamino)pyrimidin-4(3H)-one 5'-phosphate + NAD(+)  (intracellular)
   Genes: MHUN_RS04225 or MHUN_RS13435

8. FMNH2:NADP+ oxidoreductase, EC 1.5.1.-, 1.5.1.29, 1.5.1.38, 1.5.1.39
   2 H(+) + flavin mononucleotide + NADPH <-> FMNH2 + NADP(+)  (intracellular)
   Genes: MetaCyc_GH0L_1647_MONOMER or MetaCyc_GH0L_1660_MONOMER or MetaCyc_GH0L_2572_MONOMER or MetaCyc_GH0L_2772_MONOMER or MetaCyc_GH0L_2773_MONOMER or MetaCyc_GH0L_2778_MONOMER or MetaCyc_GH0L_3036_MONOMER

9. D-ribulose 5-phosphate formate-lyase (L-3,4-dihydroxybutan-2-one 4-phosphate-forming), EC 4.1.99.12
   H(+) + 1-deoxy-L-glycero-tetrulose 4-phosphate + formate <-> D-ribulose 5-phosphate(2-)  (intracellular)
   Genes: ribB or MetaCyc_GH0L_1286_MONOMER

10. ATP:riboflavin 5'-phosphotransferase, EC 2.7.1.26
   H(+) + flavin mononucleotide + ADP <-> riboflavin + ATP  (intracellular)
   Genes: MHUN_RS06615

11. ATP:FMN adenylyltransferase, EC 2.7.7.2
   H(+) + ATP + flavin mononucleotide <-> diphosphate(3-) + FAD  (intracellular)
   Genes: MHUN_RS12515 or MetaCyc_GH0L_2436_MONOMER

12. GTP 7,8-8,9-dihydrolase (diphosphate-forming), EC 3.5.4.25
   3 H2O + GTP <-> 2 H(+) + diphosphate(3-) + formate + 2,5-diamino-4-hydroxy-6-(5-phosphonatoribosylamino)pyrimidine(3-)  (intracellular)
   Genes: MetaCyc_GH0L_2362_MONOMER

13. 2-amino-5-formylamino-6-(5-phospho-D-ribosylamino)pyrimidin-4(3H)-one amidohydrolase, EC 3.5.1.102
   H2O + 2-amino-5-formylamino-6-(1-D-ribosylamino)pyrimidin-4(3H)-one 5'-phosphate <-> H(+) + formate + 2,5-diamino-4-hydroxy-6-(5-phosphonatoribosylamino)pyrimidine(3-)  (intracellular)

14. GTP 8,9-hydrolase (phosphate-forming), EC 3.5.4.29
   3 H2O + GTP <-> 2 H(+) + 2-amino-5-formylamino-6-(1-D-ribosylamino)pyrimidin-4(3H)-one 5'-phosphate + 2 phosphate  (intracellular)
   Genes: MetaCyc_GH0L_2362_MONOMER

Genes: ribB, MetaCyc_GH0L_1286_MONOMER, ribH, MetaCyc_GH0L_2510_MONOMER, ribC, MetaCyc_GH0L_2509_MONOMER, MHUN_RS06615, MetaCyc_GH0L_1287_MONOMER, MHUN_RS04225, MHUN_RS13435, MHUN_RS12515, MetaCyc_GH0L_2436_MONOMER, MetaCyc_GH0L_2362_MONOMER, MetaCyc_GH0L_823_MONOMER, MetaCyc_GH0L_2613_MONOMER, MetaCyc_GH0L_1647_MONOMER, MetaCyc_GH0L_1660_MONOMER, MetaCyc_GH0L_2572_MONOMER, MetaCyc_GH0L_2772_MONOMER, MetaCyc_GH0L_2773_MONOMER, MetaCyc_GH0L_2778_MONOMER, MetaCyc_GH0L_3036_MONOMER